One subsystem of KBase model GCF_001698225.1, a genome-scale metabolic model of Gordonia terrae: 13 reactions and 10 genes.
The model file names no subsystems; reactions are grouped by the subsystem or pathway that their identifiers have in BiGG, VMH, KEGG or MetaCyc, so a group may be only a fragment of its pathway.

- L-Glutamine + Chorismate ⇌ L-Glutamate + ADC in the cytosol. chorismate:L-glutamine aminotransferase (EC 2.6.1.85), encoded by (pabB and BCM27_RS00200) or BCM27_RS00200 or (pabB and BCM27_RS07815). KEGG R01716.
- ATP + L-Glutamate + Dihydropteroate → ADP + Phosphate + H+ + Dihydrofolate in the cytosol. 7,8-dihydropteroate:L-glutamate ligase (ADP-forming) (EC 6.3.2.12, 6.3.2.17), encoded by folC. KEGG R02237.
- ATP + L-Glutamate + Tetrahydrofolate → ADP + Phosphate + H+ + THF-L-glutamate in the cytosol. Tetrahydrofolate:L-glutamate gamma-ligase (ADP-forming) (EC 6.3.2.17), encoded by folC. KEGG R00942.
- ADC → Pyruvate + H+ + ABEE in the cytosol. 4-amino-4-deoxychorismate pyruvate-lyase (EC 4.1.3.38), encoded by BCM27_RS05275. KEGG R05553.
- ABEE + 2-Amino-4-hydroxy-6-hydroxymethyl-7-8-dihydropteridinediphosphate → PPi + H+ + Dihydropteroate in the cytosol. 2-amino-4-hydroxy-6-hydroxymethyl-7,8-dihydropteridine-diphosphate:4-aminobenzoate 2-amino-4-hydroxydihydropteridine-6-methenyltransferase (EC 2.5.1.15), encoded by folP. KEGG R03067.
- ABEE + 6-hydroxymethyl dihydropterin ⇌ H2O + Dihydropteroate in the cytosol. 2-amino-4-hydroxy-6-hydroxymethyl-7,8-dihydropteridine:4-aminobenzoate 2-amino-4-hydroxydihydropteridine-6-methenyltransferase (EC 2.5.1.15), encoded by folP. KEGG R03066.
- H2O + GTP → Formamidopyrimidine nucleoside triphosphate in the cytosol. GTP 8,9-hydrolase (EC 3.5.4.16), encoded by folE. KEGG R00428.
- H2O + Formamidopyrimidine nucleoside triphosphate ⇌ Formate + H+ + 2,5-Diaminopyrimidine nucleoside triphosphate in the cytosol. formamidopyrimidine nucleoside triphosphate amidohydrolase (EC 3.5.4.16), encoded by folE. KEGG R05046.
- 2,5-Diaminopyrimidine nucleoside triphosphate ⇌ 2,5-Diamino-6-(5'-triphosphoryl-3',4'-trihydroxy-2'-oxopentyl)- amino-4-oxopyrimidine in the cytosol. 2,5-Diaminopyrimidine nucleoside triphosphate mutase (EC 3.5.4.16), encoded by folE. KEGG R05048.
- 2,5-Diamino-6-(5'-triphosphoryl-3',4'-trihydroxy-2'-oxopentyl)- amino-4-oxopyrimidine → H2O + 7,8-Dihydroneopterin 3'-triphosphate in the cytosol. 2-Amino-4-hydroxy-6-(erythro-1,2,3-trihydroxypropyl) dihydropteridine triphosphate hydrolase (EC 3.5.4.16), encoded by folE. KEGG R04639.
- 3 H2O + 7,8-Dihydroneopterin 3'-triphosphate → 3 Phosphate + 3 H+ + Dihydroneopterin in the cytosol. 2-Amino-4-hydroxy-6-(erythro-1,2,3-trihydroxypropyl) dihydropteridine triphosphate phosphohydrolase (alkaline optimum) (EC 3.1.3.1), encoded by BCM27_RS02080. KEGG R04620.
- Dihydroneopterin ⇌ Glycolaldehyde + 6-hydroxymethyl dihydropterin in the cytosol. 2-amino-4-hydroxy-6-(D-erythro-1,2,3-trihydroxypropyl)-7,8-dihydropteridine glycolaldehyde-lyase (EC 4.1.2.25), encoded by folB. KEGG R03504.
- ATP + 6-hydroxymethyl dihydropterin ⇌ AMP + H+ + 2-Amino-4-hydroxy-6-hydroxymethyl-7-8-dihydropteridinediphosphate in the cytosol. ATP:2-amino-4-hydroxy-6-hydroxymethyl-7,8-dihydropteridine 6'-pyrophosphotransferase (EC 2.7.6.3), encoded by folK. KEGG R03503.

Subsystem: Folate biosynthesis